# Arabinogalactan biosynthesis - Mycobacterium - Bifidobacterium animalis subsp. lactis CNCM I-2494
KEGG pathway bnm00572
Organism: Bifidobacterium animalis subsp. lactis CNCM I-2494 (Prokaryotes > Bacteria > Actinomycetota > Bifidobacterium)
Projected from a reference pathway through KEGG orthologs, so not all of it need apply to this organism.
Only part of this genome's gene assignments is listed here.
Class: Metabolism > Glycan biosynthesis and metabolism

## Galactofuranan biosynthesis, decaprenyl phosphate + UDP-GlcNAc (+ dTDP-Rha/UDP-Galf) => GL-5 (module M00888, partly present)
(1) Decaprenol phosphate + UDP-N-acetyl-D-glucosamine => GlcNAc-pyrophosphoryldecaprenol. UDP-N-acetyl-D-glucosamine + Decaprenol phosphate <=> UMP + GlcNAc-pyrophosphoryldecaprenol (R12075, EC 2.7.8.35). Catalysed by UDP-GlcNAc:undecaprenyl-phosphate/decaprenyl-phosphate GlcNAc-1-phosphate transferase: BALAC2494_00598.
(2) GlcNAc-pyrophosphoryldecaprenol + dTDP-L-rhamnose => Rhamnosyl-N-acetyl-glucosaminyl-decaprenyl diphosphate. Reaction R12077.
(3) Rhamnosyl-N-acetyl-glucosaminyl-decaprenyl diphosphate + UDP-alpha-D-galactofuranose => Glycolipid 3. UDP-alpha-D-galactofuranose + Rhamnosyl-N-acetyl-glucosaminyl-decaprenyl diphosphate <=> UDP + Glycolipid 3 (R12078, EC 2.4.1.287). Catalysed by rhamnopyranosyl-N-acetylglucosaminyl-diphospho-decaprenol beta-1,3/1,4-galactofuranosyltransferase: BALAC2494_01236.
(4) Glycolipid 3 => Glycolipid 4. UDP-alpha-D-galactofuranose + Glycolipid 3 <=> UDP + Glycolipid 4 (R12079, EC 2.4.1.287). Catalysed by rhamnopyranosyl-N-acetylglucosaminyl-diphospho-decaprenol beta-1,3/1,4-galactofuranosyltransferase: BALAC2494_01236.
(5) Glycolipid 4 => Glycolipid 5. UDP-alpha-D-galactofuranose + Glycolipid 4 <=> UDP + Glycolipid 5 (R12080, EC 2.4.1.288). Catalysed by galactofuranosylgalactofuranosylrhamnosyl-N-acetylglucosaminyl-diphospho-decaprenol beta-1,5/1,6-galactofuranosyltransferase: BALAC2494_01233.
